Pentose phosphate pathway in Anaeroglobus geminatus (metagenomic species pangenome msp_1034)
Subsystem of Gut microbiome atlas model msp_1034, a genome-scale metabolic model of Anaeroglobus geminatus (metagenomic species pangenome msp_1034). It holds 11 reactions.
The model file names no subsystems; reactions are grouped by the subsystem or pathway that their identifiers have in BiGG, VMH, KEGG or MetaCyc, so a group may be only a fragment of its pathway.

reaction | equation | compartment | EC | gene rule | PMID
rxn00772: ATP:D-ribose 5-phosphotransferase | ATP + D-Ribose -> ADP + ribose-5-phosphate | cytosol | 2.7.1.15 | - | -
rxn00770: ATP:D-ribose-5-phosphate pyrophosphotransferase | ATP + ribose-5-phosphate -> AMP + PRPP | cytosol | 2.7.6.1 | - | -
rxn00777: D-Ribose-5-phosphate ketol-isomerase | ribose-5-phosphate <-> D-Ribulose5-phosphate | cytosol | 5.3.1.6 | - | -
rxn01116: D-Ribulose-5-phosphate 3-epimerase | D-Ribulose5-phosphate <-> D-Xylulose5-phosphate | cytosol | 5.1.3.1 | - | -
rxn00778: D-Ribose 1,5-phosphomutase | Ribose 1-phosphate <-> ribose-5-phosphate | cytosol | 5.4.2.2, 5.4.2.7 | - | -
rxn01474: 6-Phospho-2-dehydro-D-gluconate:NAD+ 2-oxidoreductase | NADH + H+ + 6-Phospho-2-dehydro-D-gluconate -> NAD + 6-Phospho-D-gluconate | cytosol | 1.1.1.43 | - | -
rxn01475: 6-phospho-D-gluconate:NADP+ 2-oxidoreductase | NADPH + H+ + 6-Phospho-2-dehydro-D-gluconate -> NADP + 6-Phospho-D-gluconate | cytosol | 1.1.1.43 | - | -
rxn01476: 6-Phospho-D-glucono-1,5-lactone lactonohydrolase | H2O + 6-phospho-D-glucono-1-5-lactone -> H+ + 6-Phospho-D-gluconate | cytosol | 3.1.1.31 | - | -
rxn01986: 2-Deoxy-D-ribose 1-phosphate 1,5-phosphomutase | deoxyribose-1-phosphate <-> deoxyribose-5-phosphate | cytosol | 5.4.2.7 | - | -
rxn00784: 2-Deoxy-D-ribose-5-phosphate acetaldehyde-lyase | deoxyribose-5-phosphate <-> Acetaldehyde + Glyceraldehyde3-phosphate | cytosol | 4.1.2.4 | - | -
rxn01200: Sedoheptulose-7-phosphate:D-glyceraldehyde-3-phosphate | Glyceraldehyde3-phosphate + Sedoheptulose7-phosphate -> ribose-5-phosphate + D-Xylulose5-phosphate | cytosol | 2.2.1.1 | - | -